One subsystem of SRR9275548.asm1 (Gibbons-Lab/2021_microbiome_course_data), a genome-scale metabolic model of an organism or community that the file does not name: 5 reactions and 4 genes.
The model file names no subsystems; reactions are grouped by the subsystem or pathway that their identifiers have in BiGG, VMH, KEGG or MetaCyc, so a group may be only a fragment of its pathway.

1. Alpha-glucuronidase, de-branching xylan
   H2O + Xylan (4 backbone units, 1 glcur side chain) <-> D-Glucuronate + Xylotetraose  (cytosol)
   Genes: k141_933_84

2. Exo-xylosidase
   3 H2O + Xylotetraose <-> 4 D-Xylose  (cytosol)
   Genes: k141_1409_4 or k141_928_17

3. Exo-xylosidase
   2 H2O + Xylotriose <-> 3 D-Xylose  (cytosol)
   Genes: k141_1409_4 or k141_928_17

4. Exo-xylosidase
   H2O + Xylobiose <-> 2 D-Xylose  (cytosol)
   Genes: k141_1409_4 or k141_928_17

5. Xylanase (endo-acting) (extracellular)
   H2O + Xylan (8 backbone units, 2 glcur side chain) -> 2 Xylan (4 backbone units, 1 glcur side chain)  (extracellular space)
   Genes: k141_903_8

Subsystem: Xylan Metabolism